One subsystem of Path2Models BMID000000141743, a genome-scale metabolic model of Klebsiella oxytoca (strain ATCC 8724 / DSM 4798 / JCM 20051 / NBRC 3318 / NRRL B-199 / KCTC 1686): 3 reactions and 4 genes.
The model assigns no subsystems; reactions are grouped by the KEGG pathway of their KEGG reaction, so a group may be only a fragment of its pathway. Arrows are two-way because the pipeline did not curate directions.

1. 4-fluoromuconolactone lactonohydrolase, EC 3.1.1.45
   H2O + 4-Fluoromuconolactone ⇌ 2 H(+) + maleylacetate + fluoride  (intracellular)
   Genes: KOX_02855 or KOX_07760

2. 5-fluoromuconolactone lactonohydrolase, EC 3.1.1.45
   H2O + 5-Fluoromuconolactone ⇌ 2 H(+) + maleylacetate + fluoride  (intracellular)
   Genes: KOX_02855 or KOX_07760

3. 3,5-dibromo-4-hydroxybenzamide hydro-lyase (nitrile-forming), EC 4.2.1.84
   H2O + 3,5-dibromo-4-oxidobenzonitrile(1-) ⇌ 3,5-Dibromo-4-hydroxybenzamide  (intracellular)
   Genes: KOX_20500 or KOX_20505

Genes: KOX_02855, KOX_07760, KOX_20500, KOX_20505

Subsystem: Fluorobenzoate degradation